One subsystem of Path2Models BMID000000142566, a genome-scale metabolic model of Riemerella anatipestifer (strain RA-GD): 27 reactions and 18 genes.
The model assigns no subsystems; reactions are grouped by the KEGG pathway of their KEGG reaction, so a group may be only a fragment of its pathway. Arrows are two-way because the pipeline did not curate directions.

reaction | equation | compartment | EC | gene rule | PMID
L-serine hydro-lyase [adding 1-C-(indol-3-yl)glycerol 3-phosphate; L-tryptophan and glyceraldehyde-3-phosphate-forming] | H2O + D-glyceraldehyde 3-phosphate + L-tryptophan zwitterion <=> L-serine + (1S,2R)-1-C-(indol-3-yl)glycerol 3-phosphate(2-) | intracellular | 4.2.1.20 | RIA_2055 or RIA_2057 | -
(1S,2R)-1-C-(indol-3-yl)glycerol 3-phosphate D-glyceraldehyde-3-phosphate-lyase | indole + D-glyceraldehyde 3-phosphate <=> (1S,2R)-1-C-(indol-3-yl)glycerol 3-phosphate(2-) | intracellular | 4.1.2.8, 4.2.1.20 | RIA_2057 | -
1-(2-Carboxyphenylamino)-1-deoxy-D-ribulose-5-phosphate carboxy-lyase(cyclizing) | H(+) + 1-(2-carboxylatophenylamino)-1-deoxy-D-ribulose 5-phosphate(3-) <=> CO(2) + H2O + (1S,2R)-1-C-(indol-3-yl)glycerol 3-phosphate(2-) | intracellular | 4.1.1.48 | RIA_2053 | -
prephenate hydro-lyase (decarboxylating; phenylpyruvate-forming) | H(+) + prephenate <=> CO(2) + H2O + keto-phenylpyruvate | intracellular | 1.3.1.12, 4.2.1.51, 4.2.1.91 | RIA_1925 | -
L-arogenate hydro-lyase (decarboxylating; L-phenylalanine-forming) | H(+) + L-arogenate(1-) <=> CO(2) + H2O + L-phenylalanine | intracellular | 4.2.1.51, 4.2.1.91 | RIA_1925 | -
Prephenate:NAD+ oxidoreductase(decarboxylating) | prephenate + NAD(+) <=> NADH(2-) + CO(2) + 3-(4-hydroxyphenyl)pyruvate | intracellular | 1.3.1.12, 1.3.1.43, 1.3.1.52 | RIA_0275 | -
L-tyrosine:2-oxoglutarate aminotransferase | 2-oxoglutarate + L-tyrosine zwitterion <=> 3-(4-hydroxyphenyl)pyruvate + L-glutamate | intracellular | 2.6.1.1, 2.6.1.5, 2.6.1.57, 2.6.1.9 | RIA_0031 or RIA_1101 or RIA_1567 | -
Prephenate:NADP+ oxidoreductase(decarboxylating) | CO(2) + 3-(4-hydroxyphenyl)pyruvate + NADPH <=> NADP(+) + prephenate | intracellular | 1.3.1.13, 1.3.1.43 | RIA_0275 | -
Shikimate:NADP+ 3-oxidoreductase | H(+) + NADPH + 3-Dehydroshikimate <=> NADP(+) + shikimate | intracellular | 1.1.1.25, 1.1.1.282 | RIA_0527 | -
ATP:shikimate 3-phosphotransferase | H(+) + 3-phosphoshikimate + ADP <=> ATP + shikimate | intracellular | 2.7.1.71 | RIA_1772 | -
Shikimate:pyrroloquinoline-quinone 3-oxidoreductase | 3-Dehydroshikimate + pyrroloquinoline quinol(3-) <=> pyrroloquinoline quinone + shikimate | intracellular | 1.1.5.8, 1.1.99.25 | RIA_0527 | -
shikimate:NAD+ 3-oxidoreductase | H(+) + NADH(2-) + 3-Dehydroshikimate <=> shikimate + NAD(+) | intracellular | 1.1.1.-, 1.1.1.25, 1.1.1.282 | RIA_0527 | -
L-phenylalanine:NAD+ oxidoreductase (deaminating) | H2O + NAD(+) + L-phenylalanine <=> H(+) + NADH(2-) + NH4(+) + keto-phenylpyruvate | intracellular | 1.4.1.20, 1.4.1.9 | RIA_0031 or RIA_1101 or RIA_1567 | -
chorismate pyruvate-lyase (amino-accepting; anthranilate-forming) | H(+) + anthranilate + H2O + pyruvate <=> NH4(+) + chorismate(2-) | intracellular | 4.1.3.27 | RIA_2049 or RIA_2050 | -
5-O-(1-Carboxyvinyl)-3-phosphoshikimate phosphate-lyase (chorismate-forming) | chorismate(2-) + phosphate <=> 5-O-(1-carboxylatovinyl)-3-phosphonatoshikimate | intracellular | 4.2.3.5 | RIA_1727 | -
Chorismate pyruvate-lyase (amino-accepting) | H(+) + anthranilate + pyruvate + L-glutamate <=> chorismate(2-) + L-glutamine zwitterion | intracellular | 4.1.3.27 | RIA_2049 or RIA_2050 | -
Chorismate pyruvatemutase | chorismate(2-) <=> prephenate | intracellular | 5.4.99.5 | RIA_1749 | -
L-Phenylalanine:oxygen oxidoreductase (deaminating) | H2O + dioxygen + L-phenylalanine <=> NH4(+) + keto-phenylpyruvate + hydrogen peroxide | intracellular | 1.4.3.2 | RIA_0031 or RIA_1101 or RIA_1567 | -
L-Tyrosine:oxygen oxidoreductase (deaminating) | H(+) + H2O + dioxygen + L-tyrosine zwitterion <=> H(+) + NH4(+) + 3-(4-hydroxyphenyl)pyruvate + hydrogen peroxide | intracellular | 1.4.3.2 | RIA_0031 or RIA_1101 or RIA_1567 | -
L-tyrosine:pyruvate aminotransferase | pyruvate + L-tyrosine zwitterion <=> 3-(4-hydroxyphenyl)pyruvate + L-alanine zwitterion | intracellular | 2.6.1.58 | RIA_0031 or RIA_1101 or RIA_1567 | -
L-phenylalanine:pyruvate aminotransferase | pyruvate + L-phenylalanine <=> keto-phenylpyruvate + L-alanine zwitterion | intracellular | 2.6.1.58 | RIA_0031 or RIA_1101 or RIA_1567 | -
L-Phenylalanine:2-oxoglutarate aminotransferase | 2-oxoglutarate + L-phenylalanine <=> keto-phenylpyruvate + L-glutamate | intracellular | 2.6.1.1, 2.6.1.24, 2.6.1.42, 2.6.1.5, 2.6.1.57, 2.6.1.58, 2.6.1.60, 2.6.1.7, 2.6.1.9 | RIA_0031 or RIA_1101 or RIA_1567 | -
L-serine hydro-lyase (adding indole; L-tryptophan-forming) | H2O + L-tryptophan zwitterion <=> indole + L-serine | intracellular | 4.2.1.122, 4.2.1.20 | RIA_2055 or RIA_2057 | -
N-(5-Phospho-D-ribosyl)anthranilate:pyrophosphate phosphoribosyl-transferase | anthranilate + 5-phosphoribosyl diphosphate <=> diphosphate(3-) + N-(5-phosphonato-beta-D-ribosyl)anthranilate | intracellular | 2.4.2.18 | RIA_2051 | -
N-(5-Phospho-beta-D-ribosyl)anthranilate ketol-isomerase | N-(5-phosphonato-beta-D-ribosyl)anthranilate <=> 1-(2-carboxylatophenylamino)-1-deoxy-D-ribulose 5-phosphate(3-) | intracellular | 5.3.1.24 | RIA_2054 | -
3-Dehydroquinate hydro-lyase | H2O + 3-Dehydroshikimate <=> (-)-3-dehydroquinate | intracellular | 4.2.1.10 | RIA_1041 | -
2-Dehydro-3-deoxy-D-arabino-heptonate 7-phosphate phosphate-lyase (cyclyzing) | (-)-3-dehydroquinate + phosphate <=> 7-phospho-2-dehydro-3-deoxy-D-arabino-heptonate | intracellular | 4.2.3.4, 4.6.1.3 | RIA_0395 | -

Subsystem: Phenylalanine, tyrosine and tryptophan biosynthesis